One subsystem of Generated by getModelFromHomology using iCre (pramotec/GSMN_chlamy), a genome-scale metabolic model of an organism or community that the file does not name: 348 reactions and 90 genes (part 2 of 4).

79. omega-6 desaturase (18:2(9Z,12Z)/16:0) (SQDG)
   Oxidized ferredoxin + 4 NADPH + O2 + Sulfoquinovosyldiacylglycerol (1-(9Z)-octadecenoyl,2-hexadecanoyl, 18:1(9Z)/16:0) => Reduced ferredoxin + 2 H2O + 4 NADP+ + Sulfoquinovosyldiacylglycerol (1-(9Z,12Z)-octadecadienoyl,2-hexadecanoyl, 18:2(9Z,12Z)/16:0)  (chloroplast)
   Genes: g7404.t1 and (g832.t1 or (g1357.t1 or g6355.t1 or g832.t1) or g10393.t1 or (g6176.t1 or g6355.t1) or (g3664.t1 or g3664.t1))
   Note: Included by getModelFromHomology

80. omega-3 desaturase (18:3(9Z,12Z,15Z)/16:0) (SQDG)
   Oxidized ferredoxin + 4 NADPH + O2 + Sulfoquinovosyldiacylglycerol (1-(9Z,12Z)-octadecadienoyl,2-hexadecanoyl, 18:2(9Z,12Z)/16:0) => Reduced ferredoxin + 2 H2O + 4 NADP+ + Sulfoquinovosyldiacylglycerol (1-(9Z,12Z,15Z)-octadecatrienoyl,2-hexadecanoyl, 18:3(9Z,12Z,15Z)/16:0)  (chloroplast)
   Genes: g6057.t1 and (g832.t1 or (g1357.t1 or g6355.t1 or g832.t1) or g10393.t1 or (g6176.t1 or g6355.t1) or (g3664.t1 or g3664.t1))
   Note: Included by getModelFromHomology

81. 1-octadec-9-enoyl-sn-glycerol 3-phosphateO-acyltransferase ((9Z)-C16:1) (ACP substrate)
   1-octadec-9-enoyl-sn-glycerol 3-phosphate + cis-hexadec-9-enoyl-[acyl-carrier protein] ((9Z)-n-C16:1) => acyl carrier protein + 1-(9Z)-octadecenoyl,2-(9Z)-hexadecenoyl-sn-glycerol 3-phosphate  (chloroplast)
   Genes: g14459.t1 and g5181.t1
   Note: Included by getModelFromHomology

82. phosphatidate phosphatase (18:1(9Z)/16:1(9Z))
   H2O + 1-(9Z)-octadecenoyl,2-(9Z)-hexadecenoyl-sn-glycerol 3-phosphate => 1,2-Diacyl-sn-glycerol (1-(9Z)-octadecenoyl,2-(9Z)-hexadecenoyl, 18:1(9Z)/16:1(9Z)) + Phosphate  (chloroplast)
   Genes: g2953.t1 or g12009.t1 or g13310.t1 or g6526.t1
   Note: Included by getModelFromHomology

83. diacylglycerol kinase (18:1(9Z)/16:1(9Z))
   1,2-Diacyl-sn-glycerol (1-(9Z)-octadecenoyl,2-(9Z)-hexadecenoyl, 18:1(9Z)/16:1(9Z)) + ATP => ADP + H+ + 1-(9Z)-octadecenoyl,2-(9Z)-hexadecenoyl-sn-glycerol 3-phosphate  (chloroplast)
   Genes: g3158.t1 or g2618.t1
   Note: Included by getModelFromHomology

84. monogalactosyldiacylglycerol synthase (18:1(9Z)/16:1(9Z))
   1,2-Diacyl-sn-glycerol (1-(9Z)-octadecenoyl,2-(9Z)-hexadecenoyl, 18:1(9Z)/16:1(9Z)) + UDP-galactose => H+ + Monogalactosyldiacylglycerol (1-(9Z)-octadecenoyl,2-(9Z)-hexadecenoyl, 18:1(9Z)/16:1(9Z)) + UDP  (chloroplast)
   Genes: g13396.t1 or g13580.t1
   Note: Included by getModelFromHomology

85. digalactosyldiacylglycerol synthase (18:1(9Z)/16:1(9Z))
   Monogalactosyldiacylglycerol (1-(9Z)-octadecenoyl,2-(9Z)-hexadecenoyl, 18:1(9Z)/16:1(9Z)) + UDP-galactose => Digalactosyldiacylglycerol (1-(9Z)-octadecenoyl,2-(9Z)-hexadecenoyl, 18:1(9Z)/16:1(9Z)) + H+ + UDP  (chloroplast)
   Genes: g7261.t1
   Note: Included by getModelFromHomology

86. digalactosyl-diacylglycerol galactohydrolase (18:1(9Z)/16:1(9Z))
   Digalactosyldiacylglycerol (1-(9Z)-octadecenoyl,2-(9Z)-hexadecenoyl, 18:1(9Z)/16:1(9Z)) + H2O => D-Galactose + Monogalactosyldiacylglycerol (1-(9Z)-octadecenoyl,2-(9Z)-hexadecenoyl, 18:1(9Z)/16:1(9Z))  (chloroplast)
   Genes: g1630.t1
   Note: Included by getModelFromHomology

87. omega-6 desaturase (18:2(9Z,12Z)/16:1(9Z)) (MGDG)
   Oxidized ferredoxin + Monogalactosyldiacylglycerol (1-(9Z)-octadecenoyl,2-(9Z)-hexadecenoyl, 18:1(9Z)/16:1(9Z)) + 4 NADPH + O2 => Reduced ferredoxin + 2 H2O + Monogalactosyldiacylglycerol (1-(9Z,12Z)-octadecadienoyl,2-(9Z)-hexadecenoyl, 18:2(9Z,12Z)/16:1(9Z)) + 4 NADP+  (chloroplast)
   Genes: g7404.t1 and (g832.t1 or (g1357.t1 or g6355.t1 or g832.t1) or g10393.t1 or (g6176.t1 or g6355.t1) or (g3664.t1 or g3664.t1))
   Note: Included by getModelFromHomology

88. omega-6 desaturase (18:2(9Z,12Z)/16:1(9Z)) (DGDG)
   Digalactosyldiacylglycerol (1-(9Z)-octadecenoyl,2-(9Z)-hexadecenoyl, 18:1(9Z)/16:1(9Z)) + Oxidized ferredoxin + 4 NADPH + O2 => Digalactosyldiacylglycerol (1-(9Z,12Z)-octadecadienoyl,2-(9Z)-hexadecenoyl, 18:2(9Z,12Z)/16:1(9Z)) + Reduced ferredoxin + 2 H2O + 4 NADP+  (chloroplast)
   Genes: (g7404.t1 or g4181.t1) and (g832.t1 or (g1357.t1 or g6355.t1 or g832.t1) or g10393.t1 or (g6176.t1 or g6355.t1) or (g3664.t1 or g3664.t1))
   Note: Included by getModelFromHomology

89. digalactosyl-diacylglycerol galactohydrolase (18:2(9Z,12Z)/16:1(9Z))
   Digalactosyldiacylglycerol (1-(9Z,12Z)-octadecadienoyl,2-(9Z)-hexadecenoyl, 18:2(9Z,12Z)/16:1(9Z)) + H2O => D-Galactose + Monogalactosyldiacylglycerol (1-(9Z,12Z)-octadecadienoyl,2-(9Z)-hexadecenoyl, 18:2(9Z,12Z)/16:1(9Z))  (chloroplast)
   Genes: g1630.t1
   Note: Included by getModelFromHomology

90. 1-octadec-9-enoyl-sn-glycerol 3-phosphateO-acyltransferase ((11Z)-C18:1) (ACP substrate)
   1-octadec-9-enoyl-sn-glycerol 3-phosphate + cis-octadec-11-enoyl-[acyl-carrier protein] ((11Z)-n-C18:1) => acyl carrier protein + 1-(9Z)-octadecenoyl,2-(11Z)-octadecenoyl-sn-glycerol 3-phosphate  (chloroplast)
   Genes: g14459.t1 and g5181.t1
   Note: Included by getModelFromHomology

91. phosphatidate phosphatase (18:1(9Z)/18:1(11Z)), chloroplast
   H2O + 1-(9Z)-octadecenoyl,2-(11Z)-octadecenoyl-sn-glycerol 3-phosphate => 1,2-Diacyl-sn-glycerol (1-(9Z)-octadecenoyl,2-(11Z)-octadecenoyl, 18:1(9Z)/18:1(11Z)) + Phosphate  (chloroplast)
   Genes: g2953.t1 or g12009.t1 or g13310.t1 or g6526.t1
   Note: Included by getModelFromHomology

92. diacylglycerol kinase (18:1(9Z)/18:1(11Z)), chloroplast
   1,2-Diacyl-sn-glycerol (1-(9Z)-octadecenoyl,2-(11Z)-octadecenoyl, 18:1(9Z)/18:1(11Z)) + ATP => ADP + H+ + 1-(9Z)-octadecenoyl,2-(11Z)-octadecenoyl-sn-glycerol 3-phosphate  (chloroplast)
   Genes: g3158.t1 or g2618.t1
   Note: Included by getModelFromHomology

93. 1-octadec-9-enoyl-sn-glycerol 3-phosphateO-acyltransferase ((9Z)-C18:1) (ACP substrate)
   1-octadec-9-enoyl-sn-glycerol 3-phosphate + cis-octadec-9-enoyl-[acyl-carrier protein] ((9Z)-n-C18:1) => acyl carrier protein + 1,2-di-(9Z)-octadecenoyl-sn-glycerol 3-phosphate  (chloroplast)
   Genes: g14459.t1 and g5181.t1
   Note: Included by getModelFromHomology

94. phosphatidate phosphatase (18:1(9Z)/18:1(9Z)), chloroplast
   H2O + 1,2-di-(9Z)-octadecenoyl-sn-glycerol 3-phosphate => 1,2-Diacyl-sn-glycerol (1,2-di-(9Z)-octadecenoyl, 18:1(9Z)/18:1(9Z)) + Phosphate  (chloroplast)
   Genes: g2953.t1 or g12009.t1 or g13310.t1 or g6526.t1
   Note: Included by getModelFromHomology

95. diacylglycerol kinase (18:1(9Z)/18:1(9Z)), chloroplast
   1,2-Diacyl-sn-glycerol (1,2-di-(9Z)-octadecenoyl, 18:1(9Z)/18:1(9Z)) + ATP => ADP + H+ + 1,2-di-(9Z)-octadecenoyl-sn-glycerol 3-phosphate  (chloroplast)
   Genes: g3158.t1 or g2618.t1
   Note: Included by getModelFromHomology

96. glycerol-3-phosphate acyltransferase ((11Z)-C18:1), EC 2.3.1.15
   Glycerol 3-phosphate + cis-octadec-11-enoyl-[acyl-carrier protein] ((11Z)-n-C18:1) => 1-octadec-11-enoyl-sn-glycerol 3-phosphate + acyl carrier protein  (chloroplast)
   Genes: g14459.t1 and g1285.t1
   Note: Included by getModelFromHomology

97. 1-octadec-11-enoyl-sn-glycerol 3-phosphate O-acyltransferase (n-C16:0) (ACP substrate)
   1-octadec-11-enoyl-sn-glycerol 3-phosphate + Palmitoyl-ACP (n-C16:0ACP) => acyl carrier protein + 1-(11Z)-octadecenoyl,2-hexadecanoyl-sn-glycerol 3-phosphate  (chloroplast)
   Genes: g14459.t1 and g5181.t1
   Note: Included by getModelFromHomology

98. phosphatidate phosphatase (18:1(11Z)/16:0)
   H2O + 1-(11Z)-octadecenoyl,2-hexadecanoyl-sn-glycerol 3-phosphate => 1,2-Diacyl-sn-glycerol (1-(11Z)-octadecenoyl,2-hexadecanoyl, 18:1(11Z)/16:0) + Phosphate  (chloroplast)
   Genes: g2953.t1 or g12009.t1 or g13310.t1 or g6526.t1
   Note: Included by getModelFromHomology

99. diacylglycerol kinase (18:1(11Z)/16:0)
   1,2-Diacyl-sn-glycerol (1-(11Z)-octadecenoyl,2-hexadecanoyl, 18:1(11Z)/16:0) + ATP => ADP + H+ + 1-(11Z)-octadecenoyl,2-hexadecanoyl-sn-glycerol 3-phosphate  (chloroplast)
   Genes: g3158.t1 or g2618.t1
   Note: Included by getModelFromHomology

100. sulfolipid synthase (18:1(11Z)/16:0)
   1,2-Diacyl-sn-glycerol (1-(11Z)-octadecenoyl,2-hexadecanoyl, 18:1(11Z)/16:0) + UDP-6-sulfoquinovose => H+ + Sulfoquinovosyldiacylglycerol (1-(11Z)-octadecenoyl,2-hexadecanoyl, 18:1(11Z)/16:0) + UDP  (chloroplast)
   Genes: g11144.t1 or g14651.t1 or g17718.t1 or g6056.t1
   Note: Included by getModelFromHomology

101. 1-octadec-11-enoyl-sn-glycerol 3-phosphate O-acyltransferase ((9Z)-C18:1) (ACP substrate)
   1-octadec-11-enoyl-sn-glycerol 3-phosphate + cis-octadec-9-enoyl-[acyl-carrier protein] ((9Z)-n-C18:1) => acyl carrier protein + 1-(11Z)-octadecenoyl,2-(9Z)-octadecenoyl-sn-glycerol 3-phosphate  (chloroplast)
   Genes: g14459.t1 and g5181.t1
   Note: Included by getModelFromHomology

102. phosphatidate phosphatase (18:1(11Z)/18:1(9Z)), chloroplast
   H2O + 1-(11Z)-octadecenoyl,2-(9Z)-octadecenoyl-sn-glycerol 3-phosphate => 1,2-Diacyl-sn-glycerol (1-(11Z)-octadecenoyl,2-(9Z)-octadecenoyl, 18:1(11Z)/18:1(9Z)) + Phosphate  (chloroplast)
   Genes: g2953.t1 or g12009.t1 or g13310.t1 or g6526.t1
   Note: Included by getModelFromHomology

103. diacylglycerol kinase (18:1(11Z)/18:1(9Z)), chloroplast
   1,2-Diacyl-sn-glycerol (1-(11Z)-octadecenoyl,2-(9Z)-octadecenoyl, 18:1(11Z)/18:1(9Z)) + ATP => ADP + H+ + 1-(11Z)-octadecenoyl,2-(9Z)-octadecenoyl-sn-glycerol 3-phosphate  (chloroplast)
   Genes: g3158.t1 or g2618.t1
   Note: Included by getModelFromHomology

104. glyceraldehyde oxidoreductase (NAD)
   (R)-Glycerate + 2 H+ + NADH <=> D-Glyceraldehyde + H2O + NAD+  (cytosol)
   Genes: g16173.t1 or g4452.t1 or g4909.t1
   Note: Included by getModelFromHomology

105. alcohol dehydrogenase (glycerol, NAD), EC 1.1.1.21, 1.1.1.72
   D-Glyceraldehyde + H+ + NADH <=> Glycerol + NAD+  (cytosol)
   Genes: g13563.t1 or g13832.t1 or g3515.t1 or g6417.t1
   Note: Included by getModelFromHomology

106. alcohol dehydrogenase (glycerol, NADP), EC 1.1.1.2, 1.1.1.21, 1.1.1.372
   D-Glyceraldehyde + H+ + NADPH <=> Glycerol + NADP+  (cytosol)
   Genes: g13563.t1 or g13832.t1 or g3515.t1 or g6417.t1
   Note: Included by getModelFromHomology

107. glycerol kinase, EC 2.7.1.30
   ATP + Glycerol => ADP + Glycerol 3-phosphate + H+  (cytosol)
   Genes: g10345.t1
   Note: Included by getModelFromHomology

108. glycerol-3-phosphate: acyl-coa acyltransferase (16:0), EC 2.3.1.15
   Glycerol 3-phosphate + Palmitoyl-CoA (n-C16:0CoA) => 1-hexadecanoyl-sn-glycerol 3-phosphate + CoA  (cytosol)
   Genes: g1261.t1
   Note: Included by getModelFromHomology

109. 1-hexadecanoyl-sn-glycerol 3-phosphate O-acyltransferase ((11Z)-C18:1) (CoA substrate)
   1-hexadecanoyl-sn-glycerol 3-phosphate + (11Z)-octadecenoyl-coa => CoA + 1-hexadecanoyl,2-(11Z)-octadecenoyl-sn-glycerol 3-phosphate  (cytosol)
   Genes: g5181.t1
   Note: Included by getModelFromHomology

110. phosphatidate phosphatase (16:0/18:1(11Z))
   H2O + 1-hexadecanoyl,2-(11Z)-octadecenoyl-sn-glycerol 3-phosphate => 1,2-Diacyl-sn-glycerol (1-hexadecanoyl,2-(11Z)-octadecenoyl, 16:0/18:1(11Z)) + Phosphate  (cytosol)
   Note: additional rxns from iCre1355 model

111. acyl-CoA: diacylglycerol acyltransferase (16:0)
   1,2-Diacyl-sn-glycerol (1-hexadecanoyl,2-(11Z)-octadecenoyl, 16:0/18:1(11Z)) + Palmitoyl-CoA (n-C16:0CoA) => CoA + Triacylglycerol (16:0/18:1(11Z)/16:0)  (cytosol)
   Genes: g15436.t1 or g6288.t1 or g13492.t1 or g1998.t1 or g3627.t1 or g1998.t1 or g3627.t1 or g8257.t1 or g3627.t1 or g8257.t1
   Note: Included by getModelFromHomology

112. triacylglycerol acylhydrolase (16:0/18:1(11Z)/16:0)
   H2O + Triacylglycerol (16:0/18:1(11Z)/16:0) => 1,2-Diacyl-sn-glycerol (1-hexadecanoyl,2-(11Z)-octadecenoyl, 16:0/18:1(11Z)) + H+ + Hexadecanoate (n-C16:0)  (cytosol)
   Genes: g16604.t1 or g16660.t1 or g13960.t1 or g3927.t1 or g3965.t1 or g8551.t1 or g12442.t1 or g15442.t1 or OLD_iCre_Cre14.g615550.t1.1 or g10049.t1 or g10608.t1 or g10770.t1 or g6600.t1 or g9369.t1 or g2902.t1 or g4297.t1 or g3927.t1 or g3965.t1 or g5062.t1 or g5062.t1 or g11108.t1 or g14465.t1 or g11108.t1 or g5988.t1 or g15680.t1 or g16626.t1 or g5555.t1
   Note: Included by getModelFromHomology

113. acyl-CoA: diacylglycerol acyltransferase (18:0)
   1,2-Diacyl-sn-glycerol (1-hexadecanoyl,2-(11Z)-octadecenoyl, 16:0/18:1(11Z)) + octadecanoyl-coa => CoA + Triacylglycerol (16:0/18:1(11Z)/18:0)  (cytosol)
   Genes: g15436.t1 or g6288.t1 or g13492.t1 or g1998.t1 or g3627.t1 or g1998.t1 or g3627.t1 or g8257.t1 or g3627.t1 or g8257.t1
   Note: Included by getModelFromHomology

114. triacylglycerol acylhydrolase (16:0/18:1(11Z)/18:0)
   H2O + Triacylglycerol (16:0/18:1(11Z)/18:0) => 1,2-Diacyl-sn-glycerol (1-hexadecanoyl,2-(11Z)-octadecenoyl, 16:0/18:1(11Z)) + H+ + octadecanoate (n-C18:0)  (cytosol)
   Genes: g16604.t1 or g16660.t1 or g13960.t1 or g3927.t1 or g3965.t1 or g8551.t1 or g12442.t1 or g15442.t1 or OLD_iCre_Cre14.g615550.t1.1 or g10049.t1 or g10608.t1 or g10770.t1 or g6600.t1 or g9369.t1 or g2902.t1 or g4297.t1 or g3927.t1 or g3965.t1 or g5062.t1 or g5062.t1 or g11108.t1 or g14465.t1 or g11108.t1 or g5988.t1 or g15680.t1 or g16626.t1 or g5555.t1
   Note: Included by getModelFromHomology

115. acyl-CoA: diacylglycerol acyltransferase (18:1(11Z))
   1,2-Diacyl-sn-glycerol (1-hexadecanoyl,2-(11Z)-octadecenoyl, 16:0/18:1(11Z)) + (11Z)-octadecenoyl-coa => CoA + Triacylglycerol (16:0/18:1(11Z)/18:1(11Z))  (cytosol)
   Genes: g15436.t1 or g6288.t1 or g13492.t1 or g1998.t1 or g3627.t1 or g1998.t1 or g3627.t1 or g8257.t1 or g3627.t1 or g8257.t1
   Note: Included by getModelFromHomology

116. triacylglycerol acylhydrolase (16:0/18:1(11Z)/18:1(11Z))
   H2O + Triacylglycerol (16:0/18:1(11Z)/18:1(11Z)) => 1,2-Diacyl-sn-glycerol (1-hexadecanoyl,2-(11Z)-octadecenoyl, 16:0/18:1(11Z)) + H+ + octadecenoate (18:1(11Z))  (cytosol)
   Genes: g16604.t1 or g16660.t1 or g13960.t1 or g3927.t1 or g3965.t1 or g8551.t1 or g12442.t1 or g15442.t1 or OLD_iCre_Cre14.g615550.t1.1 or g10049.t1 or g10608.t1 or g10770.t1 or g6600.t1 or g9369.t1 or g2902.t1 or g4297.t1 or g3927.t1 or g3965.t1 or g5062.t1 or g5062.t1 or g11108.t1 or g14465.t1 or g11108.t1 or g5988.t1 or g15680.t1 or g16626.t1 or g5555.t1
   Note: Included by getModelFromHomology

117. acyl-CoA: diacylglycerol acyltransferase (18:1(9Z))
   1,2-Diacyl-sn-glycerol (1-hexadecanoyl,2-(11Z)-octadecenoyl, 16:0/18:1(11Z)) + (9Z)-octadecenoyl-coa => CoA + Triacylglycerol (16:0/18:1(11Z)/18:1(9Z))  (cytosol)
   Genes: g15436.t1 or g6288.t1 or g13492.t1 or g1998.t1 or g3627.t1 or g1998.t1 or g3627.t1 or g8257.t1 or g3627.t1 or g8257.t1
   Note: Included by getModelFromHomology

118. triacylglycerol acylhydrolase (16:0/18:1(11Z)/18:1(9Z))
   H2O + Triacylglycerol (16:0/18:1(11Z)/18:1(9Z)) => 1,2-Diacyl-sn-glycerol (1-hexadecanoyl,2-(11Z)-octadecenoyl, 16:0/18:1(11Z)) + H+ + octadecenoate (18:1(9Z))  (cytosol)
   Genes: g16604.t1 or g16660.t1 or g13960.t1 or g3927.t1 or g3965.t1 or g8551.t1 or g12442.t1 or g15442.t1 or OLD_iCre_Cre14.g615550.t1.1 or g10049.t1 or g10608.t1 or g10770.t1 or g6600.t1 or g9369.t1 or g2902.t1 or g4297.t1 or g3927.t1 or g3965.t1 or g5062.t1 or g5062.t1 or g11108.t1 or g14465.t1 or g11108.t1 or g5988.t1 or g15680.t1 or g16626.t1 or g5555.t1
   Note: Included by getModelFromHomology

119. acyl-CoA: diacylglycerol acyltransferase (18:3(5Z,9Z,12Z))
   1,2-Diacyl-sn-glycerol (1-hexadecanoyl,2-(11Z)-octadecenoyl, 16:0/18:1(11Z)) + pinolenyl-coa => CoA + Triacylglycerol (16:0/18:1(11Z)/18:3(5Z,9Z,12Z))  (cytosol)
   Genes: g15436.t1 or g6288.t1 or g13492.t1 or g1998.t1 or g3627.t1 or g1998.t1 or g3627.t1 or g8257.t1 or g3627.t1 or g8257.t1
   Note: Included by getModelFromHomology

120. triacylglycerol acylhydrolase (16:0/18:1(11Z)/18:3(5Z,9Z,12Z))
   H2O + Triacylglycerol (16:0/18:1(11Z)/18:3(5Z,9Z,12Z)) => 1,2-Diacyl-sn-glycerol (1-hexadecanoyl,2-(11Z)-octadecenoyl, 16:0/18:1(11Z)) + H+ + pinolenic acid (18:3(5Z,9Z,12Z))  (cytosol)
   Genes: g16604.t1 or g16660.t1 or g13960.t1 or g3927.t1 or g3965.t1 or g8551.t1 or g12442.t1 or g15442.t1 or OLD_iCre_Cre14.g615550.t1.1 or g10049.t1 or g10608.t1 or g10770.t1 or g6600.t1 or g9369.t1 or g2902.t1 or g4297.t1 or g3927.t1 or g3965.t1 or g5062.t1 or g5062.t1 or g11108.t1 or g14465.t1 or g11108.t1 or g5988.t1 or g15680.t1 or g16626.t1 or g5555.t1
   Note: Included by getModelFromHomology

121. acyl-CoA: diacylglycerol acyltransferase (18:4(5Z,9Z,12Z,15Z))
   1,2-Diacyl-sn-glycerol (1-hexadecanoyl,2-(11Z)-octadecenoyl, 16:0/18:1(11Z)) + coniferonyl-coa => CoA + Triacylglycerol (16:0/18:1(11Z)/18:4(5Z,9Z,12Z,15Z))  (cytosol)
   Genes: g15436.t1 or g6288.t1 or g13492.t1 or g1998.t1 or g3627.t1 or g1998.t1 or g3627.t1 or g8257.t1 or g3627.t1 or g8257.t1
   Note: Included by getModelFromHomology

122. triacylglycerol acylhydrolase (16:0/18:1(11Z)/18:4(5Z,9Z,12Z,15Z))
   H2O + Triacylglycerol (16:0/18:1(11Z)/18:4(5Z,9Z,12Z,15Z)) => 1,2-Diacyl-sn-glycerol (1-hexadecanoyl,2-(11Z)-octadecenoyl, 16:0/18:1(11Z)) + coniferonic acid (18:4(5Z,9Z,12Z,15Z))  (cytosol)
   Genes: g16604.t1 or g16660.t1 or g13960.t1 or g3927.t1 or g3965.t1 or g8551.t1 or g12442.t1 or g15442.t1 or OLD_iCre_Cre14.g615550.t1.1 or g10049.t1 or g10608.t1 or g10770.t1 or g6600.t1 or g9369.t1 or g2902.t1 or g4297.t1 or g3927.t1 or g3965.t1 or g5062.t1 or g5062.t1 or g11108.t1 or g14465.t1 or g11108.t1 or g5988.t1 or g15680.t1 or g16626.t1 or g5555.t1
   Note: Included by getModelFromHomology

123. betaine lipid synthase (3-amino-3-carboxypropyltransferase) (16:0/18:1(11Z))
   1,2-Diacyl-sn-glycerol (1-hexadecanoyl,2-(11Z)-octadecenoyl, 16:0/18:1(11Z)) + S-Adenosyl-L-methionine => 5-Methylthioadenosine + diacylglycerolhomoserine (16:0/18:1(11Z)) + H+  (cytosol)
   Genes: g6262.t1
   Note: Included by getModelFromHomology

124. betaine lipid synthase (trimethylase) (16:0/18:1(11Z))
   3 S-Adenosyl-L-methionine + diacylglycerolhomoserine (16:0/18:1(11Z)) => 3 S-Adenosyl-L-homocysteine + diacylglyceryl-N,N,N-trimethylhomoserine (16:0/18:1(11Z)) + 3 H+  (cytosol)
   Genes: g6262.t1
   Note: Included by getModelFromHomology

125. 1,2-diacyl-sn-glycerol acylhydrolase (16:0/18:1(11Z))
   1,2-Diacyl-sn-glycerol (1-hexadecanoyl,2-(11Z)-octadecenoyl, 16:0/18:1(11Z)) + H2O => H+ + 1-monoacylglycerol (16:0) + octadecenoate (18:1(11Z))  (cytosol)
   Genes: g16604.t1 or g16660.t1 or g13960.t1 or g3927.t1 or g3965.t1 or g8551.t1 or g12442.t1 or g15442.t1 or OLD_iCre_Cre14.g615550.t1.1 or g10049.t1 or g10608.t1 or g10770.t1 or g6600.t1 or g9369.t1 or g2902.t1 or g4297.t1 or g3927.t1 or g3965.t1 or g5062.t1 or g5062.t1 or g11108.t1 or g14465.t1 or g11108.t1 or g5988.t1 or g15680.t1 or g16626.t1 or g5555.t1
   Note: Included by getModelFromHomology

126. 1-acylglycerol acylhydrolase (16:0)
   H2O + 1-monoacylglycerol (16:0) => Glycerol + H+ + Hexadecanoate (n-C16:0)  (cytosol)
   Genes: g2583.t1 or g7545.t1 or g2583.t1 or g7545.t1
   Note: Included by getModelFromHomology

127. long-chain acyl-CoA synthetase (18:1(11Z))
   ATP + CoA + octadecenoate (18:1(11Z)) => AMP + (11Z)-octadecenoyl-coa + Diphosphate  (cytosol)
   Genes: g13096.t1 or g13981.t1 or g1878.t1 or g8975.t1 or g8996.t1 or g13096.t1 or g14028.t1 or g14836.t1 or g1878.t1 or g4111.t1 or g8975.t1 or g8996.t1 or g13096.t1 or g14028.t1 or g14836.t1 or g1878.t1 or g4111.t1 or g8975.t1 or g8996.t1 or g13096.t1 or g14028.t1 or g14836.t1 or g1878.t1 or g4111.t1 or g8975.t1 or g8996.t1 or g15224.t1 or g17087.t1 or g17473.t1 or g16105.t1 or g17716.t1 or g13096.t1 or g14028.t1 or g14836.t1 or g16429.t1 or g4111.t1
   Note: Included by getModelFromHomology

128. acyl-CoA: diacylglycerol acyltransferase (18:1(11Z))
   1,2-Diacyl-sn-glycerol (1-hexadecanoyl,2-(9Z)-octadecenoyl, 16:0/18:1(9Z)) + (11Z)-octadecenoyl-coa => CoA + Triacylglycerol (16:0/18:1(9Z)/18:1(11Z))  (cytosol)
   Genes: g15436.t1 or g6288.t1 or g13492.t1 or g1998.t1 or g3627.t1 or g1998.t1 or g3627.t1 or g8257.t1 or g3627.t1 or g8257.t1
   Note: Included by getModelFromHomology

129. triacylglycerol acylhydrolase (16:0/18:1(9Z)/18:1(11Z))
   H2O + Triacylglycerol (16:0/18:1(9Z)/18:1(11Z)) => 1,2-Diacyl-sn-glycerol (1-hexadecanoyl,2-(9Z)-octadecenoyl, 16:0/18:1(9Z)) + H+ + octadecenoate (18:1(11Z))  (cytosol)
   Genes: g16604.t1 or g16660.t1 or g13960.t1 or g3927.t1 or g3965.t1 or g8551.t1 or g12442.t1 or g15442.t1 or OLD_iCre_Cre14.g615550.t1.1 or g10049.t1 or g10608.t1 or g10770.t1 or g6600.t1 or g9369.t1 or g2902.t1 or g4297.t1 or g3927.t1 or g3965.t1 or g5062.t1 or g5062.t1 or g11108.t1 or g14465.t1 or g11108.t1 or g5988.t1 or g15680.t1 or g16626.t1 or g5555.t1
   Note: Included by getModelFromHomology

130. acyl-CoA: diacylglycerol acyltransferase (16:0)
   1,2-Diacyl-sn-glycerol (1-hexadecanoyl,2-(9Z)-octadecenoyl, 16:0/18:1(9Z)) + Palmitoyl-CoA (n-C16:0CoA) => CoA + Triacylglycerol (16:0/18:1(9Z)/16:0)  (cytosol)
   Genes: g15436.t1 or g6288.t1 or g13492.t1 or g1998.t1 or g3627.t1 or g1998.t1 or g3627.t1 or g8257.t1 or g3627.t1 or g8257.t1
   Note: Included by getModelFromHomology

131. triacylglycerol acylhydrolase (16:0/18:1(9Z)/16:0)
   H2O + Triacylglycerol (16:0/18:1(9Z)/16:0) => 1,2-Diacyl-sn-glycerol (1-hexadecanoyl,2-(9Z)-octadecenoyl, 16:0/18:1(9Z)) + H+ + Hexadecanoate (n-C16:0)  (cytosol)
   Genes: g16604.t1 or g16660.t1 or g13960.t1 or g3927.t1 or g3965.t1 or g8551.t1 or g12442.t1 or g15442.t1 or OLD_iCre_Cre14.g615550.t1.1 or g10049.t1 or g10608.t1 or g10770.t1 or g6600.t1 or g9369.t1 or g2902.t1 or g4297.t1 or g3927.t1 or g3965.t1 or g5062.t1 or g5062.t1 or g11108.t1 or g14465.t1 or g11108.t1 or g5988.t1 or g15680.t1 or g16626.t1 or g5555.t1
   Note: Included by getModelFromHomology

132. acyl-CoA: diacylglycerol acyltransferase (18:0)
   1,2-Diacyl-sn-glycerol (1-hexadecanoyl,2-(9Z)-octadecenoyl, 16:0/18:1(9Z)) + octadecanoyl-coa => CoA + Triacylglycerol (16:0/18:1(9Z)/18:0)  (cytosol)
   Genes: g15436.t1 or g6288.t1 or g13492.t1 or g1998.t1 or g3627.t1 or g1998.t1 or g3627.t1 or g8257.t1 or g3627.t1 or g8257.t1
   Note: Included by getModelFromHomology

133. triacylglycerol acylhydrolase (16:0/18:1(9Z)/18:0)
   H2O + Triacylglycerol (16:0/18:1(9Z)/18:0) => 1,2-Diacyl-sn-glycerol (1-hexadecanoyl,2-(9Z)-octadecenoyl, 16:0/18:1(9Z)) + H+ + octadecanoate (n-C18:0)  (cytosol)
   Genes: g16604.t1 or g16660.t1 or g13960.t1 or g3927.t1 or g3965.t1 or g8551.t1 or g12442.t1 or g15442.t1 or OLD_iCre_Cre14.g615550.t1.1 or g10049.t1 or g10608.t1 or g10770.t1 or g6600.t1 or g9369.t1 or g2902.t1 or g4297.t1 or g3927.t1 or g3965.t1 or g5062.t1 or g5062.t1 or g11108.t1 or g14465.t1 or g11108.t1 or g5988.t1 or g15680.t1 or g16626.t1 or g5555.t1
   Note: Included by getModelFromHomology

134. acyl-CoA: diacylglycerol acyltransferase (18:1(9Z))
   1,2-Diacyl-sn-glycerol (1-hexadecanoyl,2-(9Z)-octadecenoyl, 16:0/18:1(9Z)) + (9Z)-octadecenoyl-coa => CoA + Triacylglycerol (16:0/18:1(9Z)/18:1(9Z))  (cytosol)
   Genes: g15436.t1 or g6288.t1 or g13492.t1 or g1998.t1 or g3627.t1 or g1998.t1 or g3627.t1 or g8257.t1 or g3627.t1 or g8257.t1
   Note: Included by getModelFromHomology

135. triacylglycerol acylhydrolase (16:0/18:1(9Z)/18:1(9Z))
   H2O + Triacylglycerol (16:0/18:1(9Z)/18:1(9Z)) => 1,2-Diacyl-sn-glycerol (1-hexadecanoyl,2-(9Z)-octadecenoyl, 16:0/18:1(9Z)) + H+ + octadecenoate (18:1(9Z))  (cytosol)
   Genes: g16604.t1 or g16660.t1 or g13960.t1 or g3927.t1 or g3965.t1 or g8551.t1 or g12442.t1 or g15442.t1 or OLD_iCre_Cre14.g615550.t1.1 or g10049.t1 or g10608.t1 or g10770.t1 or g6600.t1 or g9369.t1 or g2902.t1 or g4297.t1 or g3927.t1 or g3965.t1 or g5062.t1 or g5062.t1 or g11108.t1 or g14465.t1 or g11108.t1 or g5988.t1 or g15680.t1 or g16626.t1 or g5555.t1
   Note: Included by getModelFromHomology

136. acyl-CoA: diacylglycerol acyltransferase (18:3(5Z,9Z,12Z))
   1,2-Diacyl-sn-glycerol (1-hexadecanoyl,2-(9Z)-octadecenoyl, 16:0/18:1(9Z)) + pinolenyl-coa => CoA + Triacylglycerol (16:0/18:1(9Z)/18:3(5Z,9Z,12Z))  (cytosol)
   Genes: g15436.t1 or g6288.t1 or g13492.t1 or g1998.t1 or g3627.t1 or g1998.t1 or g3627.t1 or g8257.t1 or g3627.t1 or g8257.t1
   Note: Included by getModelFromHomology

137. triacylglycerol acylhydrolase (16:0/18:1(9Z)/18:3(5Z,9Z,12Z))
   H2O + Triacylglycerol (16:0/18:1(9Z)/18:3(5Z,9Z,12Z)) => 1,2-Diacyl-sn-glycerol (1-hexadecanoyl,2-(9Z)-octadecenoyl, 16:0/18:1(9Z)) + H+ + pinolenic acid (18:3(5Z,9Z,12Z))  (cytosol)
   Genes: g16604.t1 or g16660.t1 or g13960.t1 or g3927.t1 or g3965.t1 or g8551.t1 or g12442.t1 or g15442.t1 or OLD_iCre_Cre14.g615550.t1.1 or g10049.t1 or g10608.t1 or g10770.t1 or g6600.t1 or g9369.t1 or g2902.t1 or g4297.t1 or g3927.t1 or g3965.t1 or g5062.t1 or g5062.t1 or g11108.t1 or g14465.t1 or g11108.t1 or g5988.t1 or g15680.t1 or g16626.t1 or g5555.t1
   Note: Included by getModelFromHomology

138. acyl-CoA: diacylglycerol acyltransferase (18:4(5Z,9Z,12Z,15Z))
   1,2-Diacyl-sn-glycerol (1-hexadecanoyl,2-(9Z)-octadecenoyl, 16:0/18:1(9Z)) + coniferonyl-coa => CoA + Triacylglycerol (16:0/18:1(9Z)/18:4(5Z,9Z,12Z,15Z))  (cytosol)
   Genes: g15436.t1 or g6288.t1 or g13492.t1 or g1998.t1 or g3627.t1 or g1998.t1 or g3627.t1 or g8257.t1 or g3627.t1 or g8257.t1
   Note: Included by getModelFromHomology

139. triacylglycerol acylhydrolase (16:0/18:1(9Z)/18:4(5Z,9Z,12Z,15Z))
   H2O + Triacylglycerol (16:0/18:1(9Z)/18:4(5Z,9Z,12Z,15Z)) => 1,2-Diacyl-sn-glycerol (1-hexadecanoyl,2-(9Z)-octadecenoyl, 16:0/18:1(9Z)) + coniferonic acid (18:4(5Z,9Z,12Z,15Z))  (cytosol)
   Genes: g16604.t1 or g16660.t1 or g13960.t1 or g3927.t1 or g3965.t1 or g8551.t1 or g12442.t1 or g15442.t1 or OLD_iCre_Cre14.g615550.t1.1 or g10049.t1 or g10608.t1 or g10770.t1 or g6600.t1 or g9369.t1 or g2902.t1 or g4297.t1 or g3927.t1 or g3965.t1 or g5062.t1 or g5062.t1 or g11108.t1 or g14465.t1 or g11108.t1 or g5988.t1 or g15680.t1 or g16626.t1 or g5555.t1
   Note: Included by getModelFromHomology

140. betaine lipid synthase (3-amino-3-carboxypropyltransferase) (16:0/18:1(9Z))
   1,2-Diacyl-sn-glycerol (1-hexadecanoyl,2-(9Z)-octadecenoyl, 16:0/18:1(9Z)) + S-Adenosyl-L-methionine => 5-Methylthioadenosine + diacylglycerolhomoserine (16:0/18:1(9Z)) + H+  (cytosol)
   Genes: g6262.t1
   Note: Included by getModelFromHomology

141. betaine lipid synthase (trimethylase) (16:0/18:1(9Z))
   3 S-Adenosyl-L-methionine + diacylglycerolhomoserine (16:0/18:1(9Z)) => 3 S-Adenosyl-L-homocysteine + diacylglyceryl-N,N,N-trimethylhomoserine (16:0/18:1(9Z)) + 3 H+  (cytosol)
   Genes: g6262.t1
   Note: Included by getModelFromHomology

142. oleate desaturase (16:0/18:2(9Z,12Z))
   diacylglyceryl-N,N,N-trimethylhomoserine (16:0/18:1(9Z)) + 2 NADH + O2 => diacylglyceryl-N,N,N-trimethylhomoserine (16:0/18:2(9Z,12Z)) + 2 H2O + 2 NAD+  (cytosol)
   Genes: g7404.t1 or g2138.t1 or g4181.t1
   Note: Included by getModelFromHomology

143. delta5 desaturase (16:0/18:3(5Z,9Z,12Z))
   diacylglyceryl-N,N,N-trimethylhomoserine (16:0/18:2(9Z,12Z)) + 2 NADH + O2 => diacylglyceryl-N,N,N-trimethylhomoserine (16:0/18:3(5Z,9Z,12Z)) + 2 H2O + 2 NAD+  (cytosol)
   Genes: g4389.t1 or g4389.t1 or g7404.t1 or g2138.t1 or g4181.t1
   Note: Included by getModelFromHomology

144. linoleate desaturase (16:0/18:4(5Z,9Z,12Z,15Z))
   diacylglyceryl-N,N,N-trimethylhomoserine (16:0/18:3(5Z,9Z,12Z)) + 2 NADH + O2 => diacylglyceryl-N,N,N-trimethylhomoserine (16:0/18:4(5Z,9Z,12Z,15Z)) + 2 H2O + 2 NAD+  (cytosol)
   Genes: g1222.t1 or g1221.t1 or g1220.t1 or g7404.t1 or g2138.t1 or g4181.t1
   Note: Included by getModelFromHomology

145. 1,2-diacyl-sn-glycerol acylhydrolase (16:0/18:1(9Z))
   1,2-Diacyl-sn-glycerol (1-hexadecanoyl,2-(9Z)-octadecenoyl, 16:0/18:1(9Z)) + H2O => H+ + 1-monoacylglycerol (16:0) + octadecenoate (18:1(9Z))  (cytosol)
   Genes: g16604.t1 or g16660.t1 or g13960.t1 or g3927.t1 or g3965.t1 or g8551.t1 or g12442.t1 or g15442.t1 or OLD_iCre_Cre14.g615550.t1.1 or g10049.t1 or g10608.t1 or g10770.t1 or g6600.t1 or g9369.t1 or g2902.t1 or g4297.t1 or g3927.t1 or g3965.t1 or g5062.t1 or g5062.t1 or g11108.t1 or g14465.t1 or g11108.t1 or g5988.t1 or g15680.t1 or g16626.t1 or g5555.t1
   Note: Included by getModelFromHomology

146. long-chain acyl-CoA synthetase (18:1(9Z))
   ATP + CoA + octadecenoate (18:1(9Z)) => AMP + (9Z)-octadecenoyl-coa + Diphosphate  (cytosol)
   Genes: g13096.t1 or g13981.t1 or g1878.t1 or g8975.t1 or g8996.t1 or g13096.t1 or g14028.t1 or g14836.t1 or g1878.t1 or g4111.t1 or g8975.t1 or g8996.t1 or g13096.t1 or g14028.t1 or g14836.t1 or g1878.t1 or g4111.t1 or g8975.t1 or g8996.t1 or g13096.t1 or g14028.t1 or g14836.t1 or g1878.t1 or g4111.t1 or g8975.t1 or g8996.t1 or g15224.t1 or g17087.t1 or g17473.t1 or g16105.t1 or g17716.t1 or g13096.t1 or g14028.t1 or g14836.t1 or g16429.t1 or g4111.t1
   Note: Included by getModelFromHomology

147. acyl-CoA: diacylglycerol acyltransferase (18:1(9Z))
   1,2-Diacyl-sn-glycerol (1-octadecanoyl,2-(9Z)-octadecenoyl, 18:0/18:1(9Z)) + (9Z)-octadecenoyl-coa => CoA + Triacylglycerol (18:0/18:1(9Z)/18:1(9Z))  (cytosol)
   Genes: g15436.t1 or g6288.t1 or g13492.t1 or g1998.t1 or g3627.t1 or g1998.t1 or g3627.t1 or g8257.t1 or g3627.t1 or g8257.t1
   Note: Included by getModelFromHomology

148. triacylglycerol acylhydrolase (18:0/18:1(9Z)/18:1(9Z))
   H2O + Triacylglycerol (18:0/18:1(9Z)/18:1(9Z)) => 1,2-Diacyl-sn-glycerol (1-octadecanoyl,2-(9Z)-octadecenoyl, 18:0/18:1(9Z)) + H+ + octadecenoate (18:1(9Z))  (cytosol)
   Genes: g16604.t1 or g16660.t1 or g13960.t1 or g3927.t1 or g3965.t1 or g8551.t1 or g12442.t1 or g15442.t1 or OLD_iCre_Cre14.g615550.t1.1 or g10049.t1 or g10608.t1 or g10770.t1 or g6600.t1 or g9369.t1 or g2902.t1 or g4297.t1 or g3927.t1 or g3965.t1 or g5062.t1 or g5062.t1 or g11108.t1 or g14465.t1 or g11108.t1 or g5988.t1 or g15680.t1 or g16626.t1 or g5555.t1
   Note: Included by getModelFromHomology

149. acyl-CoA: diacylglycerol acyltransferase (16:0)
   1,2-Diacyl-sn-glycerol (1-octadecanoyl,2-(9Z)-octadecenoyl, 18:0/18:1(9Z)) + Palmitoyl-CoA (n-C16:0CoA) => CoA + Triacylglycerol (18:0/18:1(9Z)/16:0)  (cytosol)
   Genes: g15436.t1 or g6288.t1 or g13492.t1 or g1998.t1 or g3627.t1 or g1998.t1 or g3627.t1 or g8257.t1 or g3627.t1 or g8257.t1
   Note: Included by getModelFromHomology

150. triacylglycerol acylhydrolase (18:0/18:1(9Z)/16:0)
   H2O + Triacylglycerol (18:0/18:1(9Z)/16:0) => 1,2-Diacyl-sn-glycerol (1-octadecanoyl,2-(9Z)-octadecenoyl, 18:0/18:1(9Z)) + H+ + Hexadecanoate (n-C16:0)  (cytosol)
   Genes: g16604.t1 or g16660.t1 or g13960.t1 or g3927.t1 or g3965.t1 or g8551.t1 or g12442.t1 or g15442.t1 or OLD_iCre_Cre14.g615550.t1.1 or g10049.t1 or g10608.t1 or g10770.t1 or g6600.t1 or g9369.t1 or g2902.t1 or g4297.t1 or g3927.t1 or g3965.t1 or g5062.t1 or g5062.t1 or g11108.t1 or g14465.t1 or g11108.t1 or g5988.t1 or g15680.t1 or g16626.t1 or g5555.t1
   Note: Included by getModelFromHomology

151. acyl-CoA: diacylglycerol acyltransferase (18:0)
   1,2-Diacyl-sn-glycerol (1-octadecanoyl,2-(9Z)-octadecenoyl, 18:0/18:1(9Z)) + octadecanoyl-coa => CoA + Triacylglycerol (18:0/18:1(9Z)/18:0)  (cytosol)
   Genes: g15436.t1 or g6288.t1 or g13492.t1 or g1998.t1 or g3627.t1 or g1998.t1 or g3627.t1 or g8257.t1 or g3627.t1 or g8257.t1
   Note: Included by getModelFromHomology

152. triacylglycerol acylhydrolase (18:0/18:1(9Z)/18:0)
   H2O + Triacylglycerol (18:0/18:1(9Z)/18:0) => 1,2-Diacyl-sn-glycerol (1-octadecanoyl,2-(9Z)-octadecenoyl, 18:0/18:1(9Z)) + H+ + octadecanoate (n-C18:0)  (cytosol)
   Genes: g16604.t1 or g16660.t1 or g13960.t1 or g3927.t1 or g3965.t1 or g8551.t1 or g12442.t1 or g15442.t1 or OLD_iCre_Cre14.g615550.t1.1 or g10049.t1 or g10608.t1 or g10770.t1 or g6600.t1 or g9369.t1 or g2902.t1 or g4297.t1 or g3927.t1 or g3965.t1 or g5062.t1 or g5062.t1 or g11108.t1 or g14465.t1 or g11108.t1 or g5988.t1 or g15680.t1 or g16626.t1 or g5555.t1
   Note: Included by getModelFromHomology

153. acyl-CoA: diacylglycerol acyltransferase (18:1(11Z))
   1,2-Diacyl-sn-glycerol (1-octadecanoyl,2-(9Z)-octadecenoyl, 18:0/18:1(9Z)) + (11Z)-octadecenoyl-coa => CoA + Triacylglycerol (18:0/18:1(9Z)/18:1(11Z))  (cytosol)
   Genes: g15436.t1 or g6288.t1 or g13492.t1 or g1998.t1 or g3627.t1 or g1998.t1 or g3627.t1 or g8257.t1 or g3627.t1 or g8257.t1
   Note: Included by getModelFromHomology

154. triacylglycerol acylhydrolase (18:0/18:1(9Z)/18:1(11Z))
   H2O + Triacylglycerol (18:0/18:1(9Z)/18:1(11Z)) => 1,2-Diacyl-sn-glycerol (1-octadecanoyl,2-(9Z)-octadecenoyl, 18:0/18:1(9Z)) + H+ + octadecenoate (18:1(11Z))  (cytosol)
   Genes: g16604.t1 or g16660.t1 or g13960.t1 or g3927.t1 or g3965.t1 or g8551.t1 or g12442.t1 or g15442.t1 or OLD_iCre_Cre14.g615550.t1.1 or g10049.t1 or g10608.t1 or g10770.t1 or g6600.t1 or g9369.t1 or g2902.t1 or g4297.t1 or g3927.t1 or g3965.t1 or g5062.t1 or g5062.t1 or g11108.t1 or g14465.t1 or g11108.t1 or g5988.t1 or g15680.t1 or g16626.t1 or g5555.t1
   Note: Included by getModelFromHomology

155. acyl-CoA: diacylglycerol acyltransferase (18:3(5Z,9Z,12Z))
   1,2-Diacyl-sn-glycerol (1-octadecanoyl,2-(9Z)-octadecenoyl, 18:0/18:1(9Z)) + pinolenyl-coa => CoA + Triacylglycerol (18:0/18:1(9Z)/18:3(5Z,9Z,12Z))  (cytosol)
   Genes: g15436.t1 or g6288.t1 or g13492.t1 or g1998.t1 or g3627.t1 or g1998.t1 or g3627.t1 or g8257.t1 or g3627.t1 or g8257.t1
   Note: Included by getModelFromHomology

156. triacylglycerol acylhydrolase (18:0/18:1(9Z)/18:3(5Z,9Z,12Z))
   H2O + Triacylglycerol (18:0/18:1(9Z)/18:3(5Z,9Z,12Z)) => 1,2-Diacyl-sn-glycerol (1-octadecanoyl,2-(9Z)-octadecenoyl, 18:0/18:1(9Z)) + H+ + pinolenic acid (18:3(5Z,9Z,12Z))  (cytosol)
   Genes: g16604.t1 or g16660.t1 or g13960.t1 or g3927.t1 or g3965.t1 or g8551.t1 or g12442.t1 or g15442.t1 or OLD_iCre_Cre14.g615550.t1.1 or g10049.t1 or g10608.t1 or g10770.t1 or g6600.t1 or g9369.t1 or g2902.t1 or g4297.t1 or g3927.t1 or g3965.t1 or g5062.t1 or g5062.t1 or g11108.t1 or g14465.t1 or g11108.t1 or g5988.t1 or g15680.t1 or g16626.t1 or g5555.t1
   Note: Included by getModelFromHomology

157. acyl-CoA: diacylglycerol acyltransferase (18:4(5Z,9Z,12Z,15Z))
   1,2-Diacyl-sn-glycerol (1-octadecanoyl,2-(9Z)-octadecenoyl, 18:0/18:1(9Z)) + coniferonyl-coa => CoA + Triacylglycerol (18:0/18:1(9Z)/18:4(5Z,9Z,12Z,15Z))  (cytosol)
   Genes: g15436.t1 or g6288.t1 or g13492.t1 or g1998.t1 or g3627.t1 or g1998.t1 or g3627.t1 or g8257.t1 or g3627.t1 or g8257.t1
   Note: Included by getModelFromHomology

158. triacylglycerol acylhydrolase (18:0/18:1(9Z)/18:4(5Z,9Z,12Z,15Z))
   H2O + Triacylglycerol (18:0/18:1(9Z)/18:4(5Z,9Z,12Z,15Z)) => 1,2-Diacyl-sn-glycerol (1-octadecanoyl,2-(9Z)-octadecenoyl, 18:0/18:1(9Z)) + coniferonic acid (18:4(5Z,9Z,12Z,15Z))  (cytosol)
   Genes: g16604.t1 or g16660.t1 or g13960.t1 or g3927.t1 or g3965.t1 or g8551.t1 or g12442.t1 or g15442.t1 or OLD_iCre_Cre14.g615550.t1.1 or g10049.t1 or g10608.t1 or g10770.t1 or g6600.t1 or g9369.t1 or g2902.t1 or g4297.t1 or g3927.t1 or g3965.t1 or g5062.t1 or g5062.t1 or g11108.t1 or g14465.t1 or g11108.t1 or g5988.t1 or g15680.t1 or g16626.t1 or g5555.t1
   Note: Included by getModelFromHomology

159. 1,2-diacyl-sn-glycerol acylhydrolase (18:0/18:1(9Z))
   1,2-Diacyl-sn-glycerol (1-octadecanoyl,2-(9Z)-octadecenoyl, 18:0/18:1(9Z)) + H2O => H+ + 1-monoacylglycerol (18:0) + octadecenoate (18:1(9Z))  (cytosol)
   Genes: g16604.t1 or g16660.t1 or g13960.t1 or g3927.t1 or g3965.t1 or g8551.t1 or g12442.t1 or g15442.t1 or OLD_iCre_Cre14.g615550.t1.1 or g10049.t1 or g10608.t1 or g10770.t1 or g6600.t1 or g9369.t1 or g2902.t1 or g4297.t1 or g3927.t1 or g3965.t1 or g5062.t1 or g5062.t1 or g11108.t1 or g14465.t1 or g11108.t1 or g5988.t1 or g15680.t1 or g16626.t1 or g5555.t1
   Note: Included by getModelFromHomology

160. 1-acylglycerol acylhydrolase (18:0)
   H2O + 1-monoacylglycerol (18:0) => Glycerol + H+ + octadecanoate (n-C18:0)  (cytosol)
   Genes: g2583.t1 or g7545.t1 or g2583.t1 or g7545.t1
   Note: Included by getModelFromHomology

161. long-chain acyl-CoA synthetase (18:0), EC 6.2.1.3
   ATP + CoA + octadecanoate (n-C18:0) => AMP + octadecanoyl-coa + Diphosphate  (cytosol)
   Genes: g13096.t1 or g13981.t1 or g1878.t1 or g8975.t1 or g8996.t1 or g13096.t1 or g14028.t1 or g14836.t1 or g1878.t1 or g4111.t1 or g8975.t1 or g8996.t1 or g13096.t1 or g14028.t1 or g14836.t1 or g1878.t1 or g4111.t1 or g8975.t1 or g8996.t1 or g13096.t1 or g14028.t1 or g14836.t1 or g1878.t1 or g4111.t1 or g8975.t1 or g8996.t1 or g15224.t1 or g17087.t1 or g17473.t1 or g16105.t1 or g17716.t1 or g13096.t1 or g14028.t1 or g14836.t1 or g16429.t1 or g4111.t1
   Note: Included by getModelFromHomology

162. acyl-CoA: diacylglycerol acyltransferase (18:0)
   1,2-Diacyl-sn-glycerol (1,2-di-(11Z)-octadecenoyl, 18:1(11Z)/18:1(11Z)) + octadecanoyl-coa => CoA + Triacylglycerol (18:1(11Z)/18:1(11Z)/18:0)  (cytosol)
   Genes: g15436.t1 or g6288.t1 or g13492.t1 or g1998.t1 or g3627.t1 or g1998.t1 or g3627.t1 or g8257.t1 or g3627.t1 or g8257.t1
   Note: Included by getModelFromHomology

163. triacylglycerol acylhydrolase (18:1(11Z)/18:1(11Z)/18:0)
   H2O + Triacylglycerol (18:1(11Z)/18:1(11Z)/18:0) => 1,2-Diacyl-sn-glycerol (1,2-di-(11Z)-octadecenoyl, 18:1(11Z)/18:1(11Z)) + H+ + octadecanoate (n-C18:0)  (cytosol)
   Genes: g16604.t1 or g16660.t1 or g13960.t1 or g3927.t1 or g3965.t1 or g8551.t1 or g12442.t1 or g15442.t1 or OLD_iCre_Cre14.g615550.t1.1 or g10049.t1 or g10608.t1 or g10770.t1 or g6600.t1 or g9369.t1 or g2902.t1 or g4297.t1 or g3927.t1 or g3965.t1 or g5062.t1 or g5062.t1 or g11108.t1 or g14465.t1 or g11108.t1 or g5988.t1 or g15680.t1 or g16626.t1 or g5555.t1
   Note: Included by getModelFromHomology

Subsystem: Glycerolipid metabolism